Sphingolipid metabolism in Salmonella enterica subsp enterica serovar Javiana str GA MM04042433
Subsystem of AGORA2 Salmonella enterica subsp enterica serovar Javiana str GA MM04042433, a genome-scale metabolic model of Salmonella enterica subsp enterica serovar Javiana str GA MM04042433, version 2.01. It holds 8 reactions and 9 genes.

1. N-Acetyl-D-galactosaminyl-(N-acetylneuraminyl)-D-galactosyl-D-glucosylceramide Hydrolase (AGAGGCERH)
   N-Acetyl-D-galactosaminyl-1,4-beta-N-acetylneuraminyl-2,3-alpha-D- galactosyl-1,4-beta-D-glucosylceramide + H2O ⇌ N-acetylneuraminate + GA2  (cytosol)
   Genes: WP_023226448.1 or SEEJ0720_RS42255 or WP_000871554.1

2. (N-Acetylneuraminyl)-D-galactosyl-D-glucosylceramide hydrolase (DGALGCH)
   beta-D-Galactosyl-1,4-beta-D-glucosylceramide + N-acetylneuraminate ⇌ alpha-N-acetylneuraminosyl-(2->3)-beta-D-galactosyl-(1->4)-beta-D-glucosylceramide(1-) + H2O  (cytosol)
   Genes: WP_023226448.1 or SEEJ0720_RS42255 or WP_000871554.1

3. Sialidase, Cytosol (Neu2) (NEU21)
   N-acetylneuraminosyl-D-galactosyl-N-acetyl-D-galactosaminyl-(N-acetylneuraminosyl)-D-galactosyl-D-glucosylceramide dianion + H2O → N-acetylneuraminate + ganglioside GM1  (cytosol)
   Genes: SEEJ0720_RS42255 or WP_000871554.1 or WP_023226448.1

4. Serine C-Palmitoyltransferase (SERPT), EC 2.3.1.50
   H+ + Palmitoyl-CoA (n-C16:0CoA) + L-serine → (2S)-1-hydroxy-3-oxooctadecan-2-aminium + CO2 + CoA  (cytosol)
   Genes: WP_000149714.1

5. S-Adenosyl-L-Methionine:Methylethanolamine Phosphate N-Methyltransferase (r0788), EC 2.1.1.103
   N-methylethanolaminium phosphate(1-) + S-Adenosyl-L-methionine ⇌ Phosphodimethylethanolamine + S-Adenosyl-L-homocysteine + 2 H+  (cytosol)
   Genes: WP_001528952.1

6. S-Adenosyl-L-Methionine:Phosphodimethylethanolamine N-Methyltransferase (r0789), EC 2.1.1.103
   Phosphodimethylethanolamine + S-Adenosyl-L-methionine ⇌ S-Adenosyl-L-homocysteine + choline phosphate(1-)  (cytosol)
   Genes: WP_001528952.1

7. Sphingomyelin Phosphodiesterase (HMR_0795), EC 3.1.4.12
   H2O + sphingomyelin betaine → choline phosphate(1-) + N-acylsphingosine + H+  (cytosol)
   Genes: SEEJ0720_RS39215 or WP_001527360.1 or SEEJ0720_RS47790

8. Sphingomyelin Synthase (Homo Sapiens) (SMS)
   N-acylsphingosine + Phosphatidylcholine → diglyceride + sphingomyelin betaine  (cytosol)
   Genes: WP_000458893.1